KBase model GCF_000304215.1: genome-scale metabolic model of Bifidobacterium asteroides PRL2011

The model has 896 reactions, 875 metabolites and 487 genes. Metabolites by compartment: cytosol 792, extracellular space 83.
The model file names no subsystems; reactions are grouped by the subsystem or pathway that their identifiers have in BiGG, VMH, KEGG or MetaCyc, so a group may be only a fragment of its pathway.

Subsystems (reactions, genes):
- Reactions with no subsystem: 189, 148
- Exchange and demand reactions: 84, 0
- Glycerophospholipid metabolism: 72, 9
- Transport: 57, 35
- Purine metabolism: 34, 38
- Transport, Inner Membrane: 26, 28
- Pyrimidine metabolism: 20, 26
- Phenylalanine, tyrosine and tryptophan biosynthesis: 19, 15
- Porphyrin and chlorophyll metabolism: 18, 4
- Glycine, serine and threonine metabolism: 17, 16
- Glycolysis / Gluconeogenesis: 14, 17
- Pentose phosphate pathway: 14, 18
- Pentose and glucuronate interconversions: 13, 11
- Arginine and proline metabolism: 12, 7
- Terpenoid backbone biosynthesis: 12, 7
- Ubiquinone and other terpenoid-quinone biosynthesis: 12, 4
- Alanine, aspartate and glutamate metabolism: 11, 12
- Fatty acid biosynthesis: 11, 6
- Histidine metabolism: 10, 11
- Pantothenate and CoA biosynthesis: 10, 6
- Cysteine and methionine metabolism: 10, 7
- Amino sugar and nucleotide sugar metabolism: 10, 8
- Nicotinate and nicotinamide metabolism: 10, 8
- Galactose metabolism: 10, 7
- Riboflavin metabolism: 9, 1
- Starch and sucrose metabolism: 8, 12
- Oxidative Phosphorylation: 8, 9
- Valine, leucine and isoleucine biosynthesis: 8, 6
- Lysine biosynthesis: 8, 5
- Peptidoglycan biosynthesis: 7, 5
- Inorganic Ion Transport and Metabolism: 7, 12
- Alternate Carbon Metabolism: 7, 7
- One carbon pool by folate: 7, 4
- Pyruvate metabolism: 7, 7
- Folate biosynthesis: 7, 2
- Fatty acid elongation: 6, 2
- Citrate cycle (TCA cycle): 6, 5
- Vitamin B6 metabolism: 6, 3
- Thiamine metabolism: 5, 2
- Cofactor and Prosthetic Group Biosynthesis: 4, 1
- Valine, leucine and isoleucine degradation: 4, 3
- Inositol phosphate metabolism: 3, 2
- Phenylalanine metabolism: 3, 5
- Carbon fixation in photosynthetic organisms: 3, 4
- Butanoate metabolism: 3, 5
- Propanoate metabolism: 3, 3
- Glyoxylate and dicarboxylate metabolism: 3, 4
- D-Glutamine and D-glutamate metabolism: 3, 3
- Benzoate degradation: 2, 4
- Glycerolipid metabolism: 2, 5
- Taurine and hypotaurine metabolism: 2, 2
- Transport, Vacuolar: 2, 1
- Fatty Acid Degradation: 2, 2
- Streptomycin biosynthesis: 2, 2
- Citric Acid Cycle: 2, 2
- Fructose and mannose metabolism: 2, 2
- Glutathione metabolism: 2, 2
- D-Alanine metabolism: 2, 1
- Transport, extracellular: 2, 2
- aerobic respiration I (cytochrome c): 2, 3
- long-chain fatty acid activation: 2, 3
- Valine, leucine, and isoleucine metabolism: 2, 2
- superpathway of chorismate metabolism: 2, 0
- beta-Alanine metabolism: 2, 0
- S-adenosyl-L-methionine cycle I: 1, 1
- (aminomethyl)phosphonate degradation: 1, 1
- Purine and Pyrimidine Biosynthesis: 1, 2
- glycerol degradation I: 1, 2
- Teichoic acid biosynthesis: 1, 2
- Peptidoglycan Metabolism: 1, 2
- Lipoic acid metabolism: 1, 1
- superoxide radicals degradation: 1, 1
- Lysine degradation: 1, 0
- Methane metabolism: 1, 1
- heterolactic fermentation: 1, 2
- ATP biosynthesis: 1, 5
- Carbohydrates and related molecules: 1, 1
- superpathway of methylglyoxal degradation: 1, 1
- ophiobolin F biosynthesis: 1, 2
- enterobacterial common antigen biosynthesis: 1, 1
- Quinone Biosynthesis: 1, 2
- Carbon fixation pathways in prokaryotes: 1, 2
- trehalose biosynthesis I: 1, 1
- Nucleotide Metabolism: 1, 1
- superpathway of histidine, purine, and pyrimidine biosynthesis: 1, 2
- Respiration: 1, 1
- superpathway of purine nucleotides de novo biosynthesis II: 1, 1
- pentose phosphate pathway (oxidative branch) I: 1, 1
- Fatty acid activation: 1, 3
- Nitrogen metabolism: 1, 0
- L-leucine degradation I: 1, 0
- L-isoleucine degradation I: 1, 0
- Fatty acid synthesis: 1, 0
- L-lysine biosynthesis I: 1, 0
- Cofactor Metabolism: 1, 0
- superpathway of cytosolic glycolysis (plants), pyruvate dehydrogenase and TCA cycle: 1, 0
- poly(ribitol phosphate) wall teichoic acid biosynthesis I (B. subtilis): 1, 0
- Threonine and Lysine Metabolism: 1, 0

Biomass reaction GramPositiveBiomass auto biomass: 41.2914 ATP + 0.00793966 NAD + 0.00793966 NADP + 0.00793966 CoA + 0.00793966 FAD + 0.00793966 Pyridoxal phosphate + 0.00793966 S-Adenosyl-L-methionine + 0.261005 L-Glutamate + 0.00793966 Heme + 0.00793966 Mn2+ + 0.409331 Glycine + 0.00793966 Zn2+ + 0.267561 L-Alanine + 0.0424026 GTP + 0.323695 L-Lysine + 0.148326 L-Aspartate + 0.00793966 GSH + 0.00793966 Sulfate + 0.193398 L-Arginine + 0.0261242 CTP + 0.261005 L-Glutamine + 0.216753 L-Serine + 0.00793966 TPP + 0.00793966 Cu2+ + 0.113498 L-Methionine + 0.0282247 UTP + 0.00793966 Ca2+ + 0.0544956 L-Tryptophan + 0.176189 L-Phenylalanine + 41.257 H+ + 0.11104 L-Tyrosine + 0.056954 L-Cysteine + 0.00793966 Tetrahydrofolate + 0.00793966 Cl- + 0.34746 L-Leucine + 0.0107214 dATP + 0.00793966 Putrescine + 0.0819482 L-Histidine + 0.161028 L-Proline + 0.148326 L-Asparagine + 0.00793966 Co2+ + 0.307716 L-Valine + 0.186842 L-Threonine + 0.00793966 Calomide + 0.00793966 10-Formyltetrahydrofolate + 0.00793966 K+ + 0.00793966 Riboflavin + 0.0161492 dGTP + 0.00793966 Mg + 0.00793966 Spermidine + 0.270429 L-Isoleucine + 0.00793966 5-Methyltetrahydrofolate + 0.0161492 dCTP + 0.0107214 TTP + 0.00793966 Siroheme + 0.00180606 Bactoprenyl diphosphate + 0.00793966 Fe2+ + 0.00793966 fe3 + 0.00180606 tcam + 0.00793966 ACP + 0.00793966 2-Demethylmenaquinone 8 + 0.00793966 Menaquinone 8 + 0.00858713 phosphatidylethanolamine dioctadecanoyl + 0.00858713 Phosphatidylglycerol dioctadecanoyl + 0.00793966 Ubiquinone-8 + 0.00180606 Peptidoglycan polymer (n subunits) + 0.00180606 glycerol teichoic acid (n=45), linked, unsubstituted + 0.00180606 glycerol teichoic acid (n=45), linked, D-ala substituted + 0.00180606 glycerol teichoic acid (n=45), linked, glucose substituted + 0.00858713 Diisoheptadecanoylphosphatidylethanolamine + 0.00858713 Dianteisoheptadecanoylphosphatidylethanolamine + 0.00858713 Diisoheptadecanoylphosphatidylglycerol + 0.00858713 Dianteisoheptadecanoylphosphatidylglycerol + 0.00180606 Stearoyllipoteichoic acid (n=24), linked, unsubstituted + 0.00180606 Isoheptadecanoyllipoteichoic acid (n=24), linked, unsubstituted + 0.00180606 Anteisoheptadecanoyllipoteichoic acid (n=24), linked, unsubstituted + 0.00180606 Stearoyllipoteichoic acid (n=24), linked, glucose substituted + 0.00180606 Isoheptadecanoyllipoteichoic acid (n=24), linked, glucose substituted + 0.00180606 Anteisoheptadecanoyllipoteichoic acid (n=24), linked, glucose substituted + 0.00180606 Stearoyllipoteichoic acid (n=24), linked, N-acetyl-D-glucosamine + 0.00180606 Isoheptadecanoyllipoteichoic acid (n=24), linked, N-acetyl-D-glucosamine + 0.00180606 Anteisoheptadecanoyllipoteichoic acid (n=24), linked, N-acetyl-D-glucosamine + 0.00180606 Stearoyllipoteichoic acid (n=24), linked, D-alanine substituted + 0.00180606 Isoheptadecanoyllipoteichoic acid (n=24), linked, D-alanine substituted + 0.00180606 Anteisoheptadecanoyllipoteichoic acid (n=24), linked, D-alanine substituted + 0.00858713 Stearoylcardiolipin (B. subtilis) + 0.00858713 Isoheptadecanoylcardiolipin (B. subtilis) + 0.00858713 Anteisoheptadecanoylcardiolipin (B. subtilis) + Protein biosynthesis + DNA replication + RNA transcription => 45.354 H2O + 41.257 ADP + 41.2491 Phosphate + 0.184887 PPi + 0.00793966 Dimethylbenzimidazole + 0.00793966 Cobinamide + Biomass + 0.00793966 apo-ACP + 0.00722423 Peptidoglycan polymer (n-1 subunits)